Protein processing in endoplasmic reticulum - Geothrix sp. L227-G1
KEGG pathway get04141
Organism: Geothrix sp. L227-G1 (Prokaryotes > Bacteria > Acidobacteriota > Geothrix)
The steps and any description are KEGG's general ones. This genome's genes are matched to them by orthology.
Only part of this genome's gene assignments is listed here.
Class: Genetic Information Processing > Folding, sorting and degradation

## Genes
- QOZ81_000699: HSP20 family small heat-shock protein [K13993]
